# Metabolic pathways - Corvus brachyrhynchos (American crow) (part 12 of 12)
KEGG pathway cbrc01100
Organism: Corvus brachyrhynchos (American crow) (Eukaryotes > Animals > Birds > Passeriformes)
The steps and any description are KEGG's general ones. This genome's genes are matched to them by orthology.

[Further reactions]
cis-3-Chloroacrylic acid <=> cis-3-Chloroallyl aldehyde. cis-3-Chloroallyl aldehyde + H2O <=> cis-3-Chloroacrylic acid + 2 H+ (R05238, EC 1.2.1.3). Catalysed by aldehyde dehydrogenase (NAD+): 103613337, 103613414, ALDH2.
cis-3-Chloroallyl aldehyde <=> cis-3-Chloro-2-propene-1-ol. cis-3-Chloro-2-propene-1-ol + NAD+ <=> cis-3-Chloroallyl aldehyde + NADH + H+ (R05234, EC 1.1.1.1). Catalysed by S-(hydroxymethyl)glutathione dehydrogenase / alcohol dehydrogenase: 103618309.
Chloroacetic acid <=> Chloroacetaldehyde. Chloroacetaldehyde + NAD+ + H2O <=> Chloroacetic acid + NADH + H+ (R05286, EC 1.2.1.3). Catalysed by aldehyde dehydrogenase (NAD+): 103613337, 103613414, ALDH2.
1-Phosphatidyl-1D-myo-inositol 3,5-bisphosphate <=> 1-Phosphatidyl-1D-myo-inositol 3-phosphate. ATP + 1-Phosphatidyl-1D-myo-inositol 3-phosphate <=> ADP + 1-Phosphatidyl-1D-myo-inositol 3,5-bisphosphate (R05802, EC 2.7.1.150). Catalysed by 1-phosphatidylinositol-3-phosphate 5-kinase: PIKFYVE (103616530).
Sialyl-Tn antigen <=> Tn antigen. CMP-N-acetylneuraminate + Tn antigen <=> CMP + Sialyl-Tn antigen (R05911, EC 2.4.3.3). Catalysed by alpha-N-acetylgalactosaminide alpha-2,6-sialyltransferase (sialyltransferase 7A): ST6GALNAC1.
GT1aalpha <=> GD1a. CMP-N-acetylneuraminate + GD1a <=> CMP + GT1aalpha (R05945). Catalysed by N-acetylgalactosaminide alpha-2,6-sialyltransferase (sialyltransferase 7F): ST6GALNAC6 (103623190).
GQ1balpha <=> GT1b. CMP-N-acetylneuraminate + GT1b <=> CMP + GQ1balpha (R05951). Catalysed by N-acetylgalactosaminide alpha-2,6-sialyltransferase (sialyltransferase 7F): ST6GALNAC6.
GD1a <=> GM1b. CMP-N-acetylneuraminate + GM1b <=> CMP + GD1a (R05959, EC 2.4.3.7). Catalysed by N-acetylgalactosaminide alpha-2,6-sialyltransferase (sialyltransferase 7C): ST6GALNAC3; N-acetylgalactosaminide alpha-2,6-sialyltransferase (sialyltransferase 7D): ST6GALNAC4; N-acetylgalactosaminide alpha-2,6-sialyltransferase (sialyltransferase 7E): ST6GALNAC5 (103621996); N-acetylgalactosaminide alpha-2,6-sialyltransferase (sialyltransferase 7F): ST6GALNAC6.
Forssman antigen <=> Globoside. UDP-N-acetyl-D-galactosamine + Globoside <=> UDP + Forssman antigen (R05965, EC 2.4.1.88). Catalysed by globoside alpha-N-acetylgalactosaminyltransferase: GBGT1.
Forssman antigen <=> Globoside. H2O + Forssman antigen <=> N-Acetyl-D-galactosamine + Globoside (R05966, EC 3.2.1.49). Catalysed by alpha-N-acetylgalactosaminidase: NAGA (103618258).
Sialyl-3-paragloboside <=> IV3NeuAc,III3Fuc-nLc4Cer. GDP-L-fucose + Sialyl-3-paragloboside <=> GDP + IV3NeuAc,III3Fuc-nLc4Cer (R06075, EC 2.4.1.65, 2.4.1.-). Catalysed by galactoside 3(4)-fucosyltransferase 3: 103621204; galactoside alpha-1,3-fucosyltransferase 7: FUT7 (103615007).
Fuc-Lc4Cer <=> Lc4Cer. GDP-L-fucose + Lc4Cer <=> GDP + Fuc-Lc4Cer (R06155, EC 2.4.1.65). Catalysed by galactoside 3(4)-fucosyltransferase 3: 103621204.
Type IA glycolipid <=> ALeb glycolipid. GDP-L-fucose + Type IA glycolipid <=> GDP + ALeb glycolipid (R06162, EC 2.4.1.65). Catalysed by galactoside 3(4)-fucosyltransferase 3: 103621204.
Type IA glycolipid <=> IV2Fuc-Lc4Cer. UDP-N-acetyl-D-galactosamine + IV2Fuc-Lc4Cer <=> UDP + Type IA glycolipid (R06167, EC 2.4.1.40). Catalysed by histo-blood group ABO system transferase: 103624609.
L-Allothreonine <=> Glycine. L-Allothreonine <=> Glycine + Acetaldehyde (R06171, EC 4.1.2.48). Catalysed by threonine aldolase: 108445796.
Type II A antigen <=> IV2Fuc-nLc4Cer. UDP-N-acetyl-D-galactosamine + IV2Fuc-nLc4Cer <=> UDP + Type II A antigen (R06187, EC 2.4.1.40). Catalysed by histo-blood group ABO system transferase: 103624609.
Type IIIH glycolipid <=> Type IIIA glycolipid. UDP-N-acetyl-D-galactosamine + Type IIIH glycolipid <=> UDP + Type IIIA glycolipid (R06197, EC 2.4.1.40). Catalysed by histo-blood group ABO system transferase: 103624609.
20-HETE <=> Arachidonate. Arachidonate + [Reduced NADPH---hemoprotein reductase] + Oxygen <=> 20-HETE + [Oxidized NADPH---hemoprotein reductase] + H2O (R07041, EC 1.14.14.80). Catalysed by long-chain fatty acid omega-monooxygenase: 103617328.
11H-14,15-EETA <=> 15(S)-HPETE. 15(S)-HPETE <=> 11H-14,15-EETA (R07043, EC 1.14.14.1). Catalysed by cytochrome P450 family 2 subfamily C: 103613784, 103624459; cytochrome P450 family 2 subfamily J: 103615060, 103615112.
15(S)-HPETE <=> (15S)-15-Hydroxy-5,8,11-cis-13-trans-eicosatetraenoate. 2 Glutathione + 15(S)-HPETE <=> Glutathione disulfide + (15S)-15-Hydroxy-5,8,11-cis-13-trans-eicosatetraenoate + H2O (R07035, EC 1.11.1.12). Catalysed by phospholipid-hydroperoxide glutathione peroxidase: GPX4.
15(S)-HPETE <=> 15H-11,12-EETA (R07042, EC 1.14.14.1). Catalysed by cytochrome P450 family 2 subfamily C: 103613784, 103624459; cytochrome P450 family 2 subfamily J: 103615060, 103615112.
15H-11,12-EETA <=> 11,12,15-THETA. 15H-11,12-EETA + H2O <=> 11,12,15-THETA (R07044, EC 1.14.14.1). Catalysed by cytochrome P450 family 2 subfamily J: 103615060, 103615112.
11H-14,15-EETA <=> 11,14,15-THETA. 11H-14,15-EETA + H2O <=> 11,14,15-THETA (R07045, EC 1.14.14.1). Catalysed by cytochrome P450 family 2 subfamily J: 103615060, 103615112.
19(S)-HETE <=> Arachidonate. Arachidonate + [Reduced NADPH---hemoprotein reductase] + Oxygen <=> 19(S)-HETE + [Oxidized NADPH---hemoprotein reductase] + H2O (R07046, EC 1.14.14.1, 1.14.14.80). Catalysed by cytochrome P450 family 2 subfamily J: 103615060, 103615112; long-chain fatty acid omega-monooxygenase: 103617328.
9(10)-EpOME <=> Linoleate. Linoleate + Oxygen + NADPH + H+ <=> 9(10)-EpOME + NADP+ + H2O (R07055, EC 1.14.14.1). Catalysed by cytochrome P450 family 2 subfamily C: 103613784, 103624459; cytochrome P450 family 2 subfamily J: 103615060, 103615112; cytochrome P450 family 3 subfamily A: 103615418, 103615579.
12(13)-EpOME <=> Linoleate. Linoleate + Oxygen + NADPH + H+ <=> 12(13)-EpOME + NADP+ + H2O (R07056, EC 1.14.14.1). Catalysed by cytochrome P450 family 2 subfamily C: 103613784, 103624459; cytochrome P450 family 2 subfamily J: 103615060, 103615112; cytochrome P450 family 3 subfamily A: 103615418, 103615579.
1-(1-Alkenyl)-sn-glycero-3-phosphoethanolamine <=> O-1-Alk-1-enyl-2-acyl-sn-glycero-3-phosphoethanolamine. O-1-Alk-1-enyl-2-acyl-sn-glycero-3-phosphoethanolamine + H2O <=> 1-(1-Alkenyl)-sn-glycero-3-phosphoethanolamine + Carboxylate (R07379, EC 3.1.1.4). Catalysed by secretory phospholipase A2: 103614027, PLA2G10, 103616176, 103616197, 103616198, PLA2G12B, PLA2G12A, PROCA1, PLA2G1B; phospholipase B1, membrane-associated: PLB1; cytosolic phospholipase A2: PLA2G4A, 103620767, 103620770, 103620771, 103620773, 103620774, 103620948, 103620949, 103620951, PLA2G4F; calcium-independent phospholipase A2: PLA2G6.
1-(1-Alkenyl)-sn-glycero-3-phosphoethanolamine <=> 1-(1-Alkenyl)-sn-glycerol. 1-(1-Alkenyl)-sn-glycero-3-phosphoethanolamine + H2O <=> 1-(1-Alkenyl)-sn-glycerol + Ethanolamine phosphate (R07380, EC 3.1.4.-). Catalysed by ectonucleotide pyrophosphatase/phosphodiesterase family member 6: ENPP6 (103622497).
1-(1-Alkenyl)-sn-glycero-3-phosphoethanolamine <=> 1-(1-Alkenyl)-sn-glycero-3-phosphate. 1-(1-Alkenyl)-sn-glycero-3-phosphoethanolamine + H2O <=> 1-(1-Alkenyl)-sn-glycero-3-phosphate + Ethanolamine (R07388, EC 3.1.4.39). Catalysed by ectonucleotide pyrophosphatase/phosphodiesterase family member 2: ENPP2 (103623519); lysophospholipase D: GDPD1 (103613334).
9-cis-Retinal <=> 9-cis-Retinoic acid. 9-cis-Retinal + Oxygen + H2O <=> 9-cis-Retinoic acid + Hydrogen peroxide (R08384, EC 1.2.3.1). Catalysed by aldehyde oxidase: AOX1.
9-cis-Retinal <=> 9-cis-Retinoic acid. 9-cis-Retinal + NAD+ + H2O <=> 9-cis-Retinoic acid + NADH + H+ (R08385, EC 1.2.1.36). Catalysed by retinal dehydrogenase: ALDH1A1, ALDH1A2, ALDH1A3.
9-cis-Retinol <=> 9-cis-Retinal. 9-cis-Retinol + NADP+ <=> 9-cis-Retinal + NADPH + H+ (R08383, EC 1.1.1.-). Catalysed by retinol dehydrogenase 12: 103620982.
Allopregnanolone <=> 5alpha-Pregnane-3alpha,17alpha-diol-20-one. Allopregnanolone + [Reduced NADPH---hemoprotein reductase] + Oxygen <=> 5alpha-Pregnane-3alpha,17alpha-diol-20-one + [Oxidized NADPH---hemoprotein reductase] + H2O (R13213, EC 1.14.14.19). Catalysed by steroid 17alpha-monooxygenase / 17alpha-hydroxyprogesterone deacetylase: 103624562.
N-Acetyl-D-galactosamine <=> N-Acetyl-alpha-D-galactosamine 1-phosphate. N-Acetyl-D-galactosamine + ATP <=> N-Acetyl-alpha-D-galactosamine 1-phosphate + ADP (R08967, EC 2.7.1.157). Catalysed by N-acetylgalactosamine kinase: GALK2 (103621263).
Links Long-chain acyl-CoA and CoA. Long-chain acyl-CoA + H2O <=> Long-chain fatty acid + CoA (R09450, EC 3.1.2.2). Catalysed by acyl-coenzyme A thioesterase 1/2/4: 103620768, 103620963, 103620964; acyl-coenzyme A thioesterase 7: ACOT7.
Phosphatidylinositol-3,4,5-trisphosphate <=> 1-Phosphatidyl-1D-myo-inositol 3,4-bisphosphate. Phosphatidylinositol-3,4,5-trisphosphate + H2O <=> 1-Phosphatidyl-1D-myo-inositol 3,4-bisphosphate + Orthophosphate (R09827, EC 3.1.3.36, 3.1.3.86). Catalysed by inositol polyphosphate 5-phosphatase INPP5B/F: INPP5B, OCRL; phosphatidylinositol-3,4,5-trisphosphate 5-phosphatase 1: INPP5D (103625061); phosphatidylinositol-3,4,5-trisphosphate 5-phosphatase 2: INPPL1 (103613973), 103623280; inositol polyphosphate 5-phosphatase INPP5E: INPP5E; synaptojanin: SYNJ2, SYNJ1.
Leukotriene C4 <=> Leukotriene D4. Leukotriene C4 + H2O <=> Leukotriene D4 + L-Glutamate (R09875, EC 3.4.19.14). Catalysed by gamma-glutamyltranspeptidase / glutathione hydrolase / leukotriene-C4 hydrolase: GGT1, GGT5.
2,3-Epoxymenaquinone <=> Menaquinol. 2,3-Epoxymenaquinone + Gla protein + H2O <=> Menaquinol + Gla protein precursor + CO2 + Oxygen (R09991, EC 4.1.1.90). Catalysed by vitamin K-dependent gamma-carboxylase: GGCX.
2,3-Epoxymenaquinone <=> Menaquinone. 2,3-Epoxymenaquinone + Dithiothreitol <=> Menaquinone + Oxidized dithiothreitol + H2O (R09992, EC 1.17.4.4). Catalysed by vitamin-K-epoxide reductase (warfarin-sensitive): VKORC1L1.
Linamarin <=> Acetone cyanohydrin. Linamarin + H2O <=> Acetone cyanohydrin + beta-D-Glucose (R10040, EC 3.2.1.21). Catalysed by beta-glucosidase: 103616969.
N-Acetylaspartylglutamylglutamate <=> N-Acetylaspartylglutamate. N-Acetylaspartylglutamylglutamate + H2O <=> N-Acetylaspartylglutamate + L-Glutamate (R10688, EC 3.4.17.21). Catalysed by glutamate carboxypeptidase II (folate hydrolase 1): 103616750.
N-Acetylaspartylglutamate <=> N-Acetyl-L-aspartate. ATP + N-Acetyl-L-aspartate + L-Glutamate <=> ADP + Orthophosphate + N-Acetylaspartylglutamate (R10678, EC 6.3.2.41). Catalysed by beta-citrylglutamate/N-acetylaspartylglutamate synthase: RIMKLB.
N-Acetylaspartylglutamate <=> N-Acetyl-L-aspartate. N-Acetylaspartylglutamate + H2O <=> N-Acetyl-L-aspartate + L-Glutamate (R10687, EC 3.4.17.21). Catalysed by glutamate carboxypeptidase II (folate hydrolase 1): 103616750.
Very-long-chain (3R)-3-hydroxyacyl-CoA <=> Very-long-chain 3-oxoacyl-CoA. Very-long-chain (3R)-3-hydroxyacyl-CoA + NADP+ <=> Very-long-chain 3-oxoacyl-CoA + NADPH + H+ (R10826, EC 1.1.1.330). Catalysed by 17beta-estradiol 17-dehydrogenase / very-long-chain 3-oxoacyl-CoA reductase: HSD17B12.
Very-long-chain (3R)-3-hydroxyacyl-CoA <=> Very-long-chain trans-2,3-dehydroacyl-CoA. Very-long-chain (3R)-3-hydroxyacyl-CoA <=> Very-long-chain trans-2,3-dehydroacyl-CoA + H2O (R10827, EC 4.2.1.134). Catalysed by very-long-chain (3R)-3-hydroxyacyl-CoA dehydratase: HACD1 (103612266), HACD4 (103613119), HACD2 (103619681), HACD3 (103619957).
1-Phosphatidyl-1D-myo-inositol 3,5-bisphosphate <=> 1-Phosphatidyl-1D-myo-inositol 5-phosphate. 1-Phosphatidyl-1D-myo-inositol 3,5-bisphosphate + H2O <=> 1-Phosphatidyl-1D-myo-inositol 5-phosphate + Orthophosphate (R10928, EC 3.1.3.95). Catalysed by myotubularin: MTM1; myotubularin-related protein 1/2: MTMR1 (103617813), MTMR2 (103618388); myotubularin-related protein 3/4: MTMR4 (103618352), MTMR3 (103623808); myotubularin-related protein 6/7/8: MTMR6 (103613248), MTMR8 (103617873), MTMR7 (103622565); myotubularin-related protein 14: MTMR14 (103614429).
1-Phosphatidyl-1D-myo-inositol 5-phosphate <=> 1-Phosphatidyl-D-myo-inositol 4,5-bisphosphate. ATP + 1-Phosphatidyl-1D-myo-inositol 5-phosphate <=> ADP + 1-Phosphatidyl-D-myo-inositol 4,5-bisphosphate (R05803, EC 2.7.1.149). Catalysed by 1-phosphatidylinositol-5-phosphate 4-kinase: 103611933, PIP4K2B (103616588), PIP4K2A (103620611).
(S)-2-Aminobutanoate <=> 2-Oxobutanoate. (S)-2-Aminobutanoate + 2-Oxoglutarate <=> 2-Oxobutanoate + L-Glutamate (R10991, EC 2.6.1.42). Catalysed by branched-chain amino acid aminotransferase: BCAT1.
(S)-2-Aminobutanoate <=> 2-Oxobutanoate. L-Alanine + 2-Oxobutanoate <=> Pyruvate + (S)-2-Aminobutanoate (R10992, EC 2.6.1.44). Catalysed by alanine-glyoxylate transaminase / (R)-3-amino-2-methylpropionate-pyruvate transaminase: AGXT2.
(S)-2-Aminobutanoate <=> gamma-L-Glutamyl-L-2-aminobutyrate. ATP + L-Glutamate + (S)-2-Aminobutanoate <=> ADP + Orthophosphate + gamma-L-Glutamyl-L-2-aminobutyrate (R10993, EC 6.3.2.2). Catalysed by glutamate---cysteine ligase catalytic subunit: GCLC; glutamate---cysteine ligase regulatory subunit: GCLM.
gamma-L-Glutamyl-L-2-aminobutyrate <=> Ophthalmate. ATP + gamma-L-Glutamyl-L-2-aminobutyrate + Glycine <=> ADP + Orthophosphate + Ophthalmate (R10994, EC 6.3.2.3). Catalysed by glutathione synthase: GSS.
1-Phosphatidyl-1D-myo-inositol 3,5-bisphosphate <=> 1-Phosphatidyl-1D-myo-inositol 3-phosphate. 1-Phosphatidyl-1D-myo-inositol 3,5-bisphosphate + H2O <=> 1-Phosphatidyl-1D-myo-inositol 3-phosphate + Orthophosphate (R12124, EC 3.1.3.-). Catalysed by phosphatidylinositol 3,5-bisphosphate 5-phosphatase: FIG4 (103619257).
Polyprenol <=> Dolichol. Dolichol + NADP+ <=> Polyprenol + NADPH + H+ (R12299, EC 1.3.1.94). Catalysed by 3-oxo-5-alpha-steroid 4-dehydrogenase 3 / polyprenol reductase: SRD5A3.
Dolichol <=> Dolichyl phosphate. CTP + Dolichol <=> CDP + Dolichyl phosphate (R01018, EC 2.7.1.108). Catalysed by dolichol kinase: DOLK (103623172).
Dolichol <=> Dolichal. Dolichol + NADP+ <=> Dolichal + NADPH + H+ (R13403, EC 1.1.1.441). Catalysed by polyprenol dehydrogenase [NAD(P)H]: DHRSX (103611765).
Dolichal <=> ditrans,polycis-Polyprenal. Dolichal + NADP+ <=> ditrans,polycis-Polyprenal + NADPH + H+ (R13444, EC 1.3.1.94). Catalysed by 3-oxo-5-alpha-steroid 4-dehydrogenase 3 / polyprenol reductase: SRD5A3.
C22972 <=> C22966 + Hexadecanoic acid. C22972 + H2O <=> C22966 + Hexadecanoic acid (R12687, EC 3.-.-.-). Catalysed by GPI inositol-deacylase: PGAP1.
C22966 <=> C22967. C22966 + H2O <=> C22967 + Unsaturated fatty acid (R13395, EC 3.1.1.-). Catalysed by post-GPI attachment to proteins factor 3: PGAP3.
Daidzin <=> Daidzein. Daidzin + H2O <=> Daidzein + beta-D-Glucose (R13051, EC 3.2.1.21). Catalysed by beta-glucosidase: 103616969.
Globo-H <=> Globo-A. Globo-H + UDP-N-acetyl-D-galactosamine <=> Globo-A + UDP (R13171, EC 2.4.1.40). Catalysed by histo-blood group ABO system transferase: 103624609.
Globo-H <=> Globo-B. Globo-H + UDP-D-galactose <=> Globo-B + UDP (R13172, EC 2.4.1.37). Catalysed by histo-blood group ABO system transferase: 103624609.
Type II A antigen <=> III3,IV2Fuca,IV3GalNAca-nLc4-Cer. Type II A antigen + GDP-L-fucose <=> III3,IV2Fuca,IV3GalNAca-nLc4-Cer + GDP (R13173, EC 2.4.1.65). Catalysed by galactoside 3(4)-fucosyltransferase 3: 103621204.
5alpha-Pregnane-3,20-dione <=> 5alpha-Pregnan-17alpha-ol-3,20-dione. 5alpha-Pregnane-3,20-dione + [Reduced NADPH---hemoprotein reductase] + Oxygen <=> 5alpha-Pregnan-17alpha-ol-3,20-dione + [Oxidized NADPH---hemoprotein reductase] + H2O (R13212, EC 1.14.14.19). Catalysed by steroid 17alpha-monooxygenase / 17alpha-hydroxyprogesterone deacetylase: 103624562.
(GlcN)1 (Man)3 (EtN)2 (P)2 (protein)1 (Ino-P)1 <=> (GalNAc)1 (GlcN)1 (Man)3 (EtN)2 (P)2 (protein)1 (Ino-P)1. UDP-N-acetyl-D-galactosamine + G13046 <=> UDP + G13350 (R13390). Catalysed by post-GPI attachment to proteins factor 4: PGAP4 (103617279).
Polyprenol <=> ditrans,polycis-Polyprenal. Polyprenol + NAD+ <=> ditrans,polycis-Polyprenal + NADH + H+ (R13402, EC 1.1.1.441). Catalysed by polyprenol dehydrogenase [NAD(P)H]: DHRSX.
21-Deoxycortisol <=> 11beta-Hydroxyandrost-4-ene-3,17-dione. 21-Deoxycortisol + [Reduced NADPH---hemoprotein reductase] + Oxygen <=> 11beta-Hydroxyandrost-4-ene-3,17-dione + Acetate + [Oxidized NADPH---hemoprotein reductase] + H2O (R13460, EC 1.14.14.32). Catalysed by steroid 17alpha-monooxygenase / 17alpha-hydroxyprogesterone deacetylase: 103624562.
Acyl-[acyl-carrier protein] + Malonyl-[acyl-carrier protein] <=> 3-Oxoacyl-[acyl-carrier protein] + CO2 + Acyl-carrier protein (R02768, EC 2.3.1.179). Catalysed by 3-oxoacyl-[acyl-carrier-protein] synthase II: OXSM.

[Other genes on the map]
103620326: LOW QUALITY PROTEIN: cytochrome b-c1 complex subunit Rieske, mitochondrial [K00411; EC 7.1.1.8]
103614409: cytochrome b-c1 complex subunit 1, mitochondrial [K00414]
103615619: cytochrome b-c1 complex subunit 2, mitochondrial [K00415]
103621969: cytochrome b-c1 complex subunit 6, mitochondrial [K00416]
103613010: cytochrome b-c1 complex subunit 7 [K00417]
103611587: cytochrome b-c1 complex subunit 8 [K00418]
103620796: cytochrome b-c1 complex subunit 10 [K00420]
SCD5 (103622414): stearoyl-CoA desaturase 5 [K00507; EC 1.14.19.1]
SCD (103624473): acyl-CoA desaturase [K00507; EC 1.14.19.1]
103613893: galactosylgalactosylxylosylprotein 3-beta-glucuronosyltransferase 1 isoform X1 [K00735; EC 2.4.1.135]
B3GAT1 (103618482): galactosylgalactosylxylosylprotein 3-beta-glucuronosyltransferase 1 isoform X4 [K00735; EC 2.4.1.135]
ST6GAL2 (103617539): beta-galactoside alpha-2,6-sialyltransferase 2 isoform X1 [K00779; EC 2.4.3.1]
ATP4B (103617551): potassium-transporting ATPase subunit beta [K01543; EC 7.2.2.19]
ATP12A (103618483): potassium-transporting ATPase alpha chain 2 [K01544; EC 7.2.2.19]
GLCE (103619816): D-glucuronyl C5-epimerase [K01793; EC 5.1.3.17]
ATP5PB (103620386): ATP synthase F(0) complex subunit B1, mitochondrial [K02127]
ATP5MC3 (103616636): ATP synthase F(0) complex subunit C3, mitochondrial [K02128]
ATP5MC1 (108448232): ATP synthase F(0) complex subunit C1, mitochondrial [K02128]
ATP5MF (103615406): ATP synthase subunit f, mitochondrial [K02130]
ATP5PF (103613822): ATP synthase-coupling factor 6, mitochondrial [K02131]
103613348: ATP synthase subunit alpha, mitochondrial [K02132]
ATP5F1A (103622057): ATP synthase subunit alpha, mitochondrial [K02132]
ATP5F1B (103611890): ATP synthase subunit beta, mitochondrial [K02133; EC 7.1.2.2]
ATP5F1D (103622135): ATP synthase subunit delta, mitochondrial [K02134]
ATP5F1E (103617966): ATP synthase subunit epsilon, mitochondrial [K02135]
ATP5F1C (103619818): LOW QUALITY PROTEIN: ATP synthase subunit gamma, mitochondrial [K02136]
ATP5PO (103621827): ATP synthase subunit O, mitochondrial [K02137]
ATP5PD (103621741): ATP synthase subunit d, mitochondrial [K02138]
ATP5MG (103618627): ATP synthase subunit g, mitochondrial [K02140]
ATP6V1H (103625494): V-type proton ATPase subunit H [K02144]
ATP6V1A (103613924): V-type proton ATPase catalytic subunit [K02145; EC 7.1.2.2]
ATP6V0D2 (103613437): V-type proton ATPase subunit d 2 [K02146]
ATP6V0D1 (103620149): V-type proton ATPase subunit d 1 [K02146]
ATP6V1B2 (103615181): V-type proton ATPase subunit B, brain isoform [K02147]
103617760: V-type proton ATPase subunit B, kidney isoform [K02147]
ATP6V1C1 (103612949): V-type proton ATPase subunit [K02148]
ATP6V1C2 (103622778): V-type proton ATPase subunit [K02148]
ATP6V1D (108448529): V-type proton ATPase subunit [K02149]
ATP6V1E1 (103624695): V-type proton ATPase subunit E 1 [K02150]
ATP6V1F (103619222): V-type proton ATPase subunit F [K02151]
ATP6V1G3 (103612754): V-type proton ATPase subunit G 3 [K02152]
ATP6V1G1 (103619758): V-type proton ATPase subunit G 1 [K02152]
ATP6V0E1 (103611567): V-type proton ATPase subunit e 1 [K02153]
TCIRG1 (103615252): V-type proton ATPase 116 kDa subunit a [K02154]
ATP6V0A2 (103615907): V-type proton ATPase 116 kDa subunit a [K02154]
ATP6V0A4 (103619554): V-type proton ATPase 116 kDa subunit a [K02154]
ATP6V0A1 (103620916): V-type proton ATPase 116 kDa subunit a isoform X4 [K02154]
ATP6V0C (103623305): V-type proton ATPase 16 kDa proteolipid subunit [K02155]
103619071: cytochrome c oxidase assembly protein COX11, mitochondrial [K02258]
103620089: cytochrome c oxidase subunit 4 isoform 1, mitochondrial [K02263]
103622919: cytochrome c oxidase subunit 5A, mitochondrial [K02264]
103622642: cytochrome c oxidase subunit 6A1, mitochondrial [K02266]
103612966: cytochrome c oxidase subunit 6C [K02268]
103613463: cytochrome c oxidase subunit 7A2, mitochondrial [K02270]
COX7A2L (103622713): cytochrome c oxidase subunit 7A-related protein, mitochondrial [K02270]
103617918: LOW QUALITY PROTEIN: cytochrome c oxidase subunit 7B, mitochondrial [K02271]
103624305: cytochrome c oxidase subunit 7C, mitochondrial [K02272]
GNPDA1 (103611493): glucosamine-6-phosphate isomerase 1 isoform X2 [K02564; EC 3.5.99.6]
GNPDA2 (103622449): glucosamine-6-phosphate isomerase 2 isoform X2 [K02564; EC 3.5.99.6]
NDST1 (103611525): bifunctional heparan sulfate N-deacetylase/N-sulfotransferase 1 [K02576; EC 3.5.1.-, 2.8.2.8]
NDST2 (103624447): bifunctional heparan sulfate N-deacetylase/N-sulfotransferase 2 [K02577; EC 3.5.1.-, 2.8.2.8]
103614864: bifunctional heparan sulfate N-deacetylase/N-sulfotransferase 3 [K02578; EC 3.5.1.-, 2.8.2.8]
103613200: bifunctional heparan sulfate N-deacetylase/N-sulfotransferase 4 [K02579; EC 3.5.1.-, 2.8.2.8]
SLC33A1 (103615732): acetyl-coenzyme [K03372; EC 2.3.1.-]
ATP6V0B (103621929): V-type proton ATPase 21 kDa proteolipid subunit [K03661]
103622092: V-type proton ATPase subunit S1 [K03662]
ST3GAL6 (103613920): type 2 lactosamine alpha-2,3-sialyltransferase isoform X1 [K03792; EC 2.4.3.6]
NDUFS6 (103619057): NADH dehydrogenase [ubiquinone] iron-sulfur protein 6, mitochondrial [K03939]
NDUFV3 (103614847): NADH dehydrogenase [ubiquinone] flavoprotein 3, mitochondrial [K03944]
NDUFA1 (103621669): NADH dehydrogenase [ubiquinone] 1 alpha subcomplex subunit 1 [K03945]
NDUFA2 (108444774): NADH dehydrogenase [ubiquinone] 1 alpha subcomplex subunit 2 [K03946]
NDUFA5 (103622076): NADH dehydrogenase [ubiquinone] 1 alpha subcomplex subunit 5 [K03949]
NDUFA6 (103618260): NADH dehydrogenase [ubiquinone] 1 alpha subcomplex subunit 6 [K03950]
NDUFA8 (103623215): NADH dehydrogenase [ubiquinone] 1 alpha subcomplex subunit 8 [K03952]
NDUFA9 (103619980): NADH dehydrogenase [ubiquinone] 1 alpha subcomplex subunit 9, mitochondrial [K03953]
NDUFA10 (103621861): NADH dehydrogenase [ubiquinone] 1 alpha subcomplex subunit 10, mitochondrial [K03954]
NDUFA11 (103620685): NADH dehydrogenase [ubiquinone] 1 alpha subcomplex subunit 11 [K03956]
NDUFB1 (103612120): NADH dehydrogenase [ubiquinone] 1 beta subcomplex subunit 1 isoform X1 [K03957]
NDUFB3 (103612166): NADH dehydrogenase [ubiquinone] 1 beta subcomplex subunit 3 [K03959]
NDUFB4 (103614014): NADH dehydrogenase [ubiquinone] 1 beta subcomplex subunit 4 [K03960]
NDUFB5 (103625102): LOW QUALITY PROTEIN: NADH dehydrogenase [ubiquinone] 1 beta subcomplex subunit 5, mitochondrial [K03961]
NDUFB8 (103624471): NADH dehydrogenase [ubiquinone] 1 beta subcomplex subunit 8, mitochondrial [K03964]
NDUFB9 (103623505): NADH dehydrogenase [ubiquinone] 1 beta subcomplex subunit 9 [K03965]
NDUFB10 (103615377): NADH dehydrogenase [ubiquinone] 1 beta subcomplex subunit 10 [K03966]
PIGK (103621997): GPI-anchor transamidase [K05290]
PIGS (103621563): GPI transamidase component PIG-S [K05291]
PIGT (103615611): GPI transamidase component PIG-T [K05292]
PIGU (103624273): phosphatidylinositol glycan anchor biosynthesis class U protein [K05293]
103613527: cytochrome c [K08738]
B4GALNT3 (103624718): LOW QUALITY PROTEIN: beta-1,4-N-acetylgalactosaminyltransferase 3 [K09656; EC 2.4.1.244]
B4GALNT4 (103614579): LOW QUALITY PROTEIN: N-acetyl-beta-glucosaminyl-glycoprotein 4-beta-N-acetylgalactosaminyltransferase 1 [K09657; EC 2.4.1.244]
CHST8 (103617232): carbohydrate sulfotransferase 8 [K09672; EC 2.8.2.-]
CHST9 (103618434): LOW QUALITY PROTEIN: carbohydrate sulfotransferase 9 [K09673; EC 2.8.2.-]
CHST10 (103617519): carbohydrate sulfotransferase 10 [K09674; EC 2.8.2.-]
103614699: fatty acid desaturase 1 isoform X2 [K10224; EC 1.14.19.44]
FADS1 (103614730): fatty acid desaturase 1 [K10224; EC 1.14.19.44]
103614731: fatty acid desaturase 1 [K10224; EC 1.14.19.44]
NDUFA12 (103618183): NADH dehydrogenase [ubiquinone] 1 alpha subcomplex subunit 12 [K11352]
NDUFA13 (108445008): NADH dehydrogenase [ubiquinone] 1 alpha subcomplex subunit 13 [K11353]
PDHX (103620908): pyruvate dehydrogenase protein X component, mitochondrial [K13997]
103616123: 6-phosphofructo-2-kinase/fructose-2, 6-bisphosphatase [K19028; EC 2.7.1.105, 3.1.3.46]
PFKFB2 (103620344): 6-phosphofructo-2-kinase/fructose-2, 6-bisphosphatase 2 isoform X3 [K19029; EC 2.7.1.105, 3.1.3.46]
103614257: 6-phosphofructo-2-kinase/fructose-2, 6-bisphosphatase 4 isoform X4 [K19030; EC 2.7.1.105, 3.1.3.46]

[Modules complete in this genome]
C19/C18-Steroid hormone biosynthesis, pregnenolone => androstenedione => estrone (M00110)
Serine biosynthesis, glycerate-3P => serine (M00020)
GABA (gamma-Aminobutyrate) shunt (M00027)
Thyroid hormone biosynthesis, tyrosine => triiodothyronine/thyroxine (M00043)
C10-C20 isoprenoid biosynthesis, non-plant eukaryotes (M00367)
Urea cycle (M00029)
Methionine degradation (M00035)
Ubiquinone biosynthesis, eukaryotes, 4-hydroxybenzoate + polyprenyl-PP => ubiquinone (M00128)
Ascorbate biosynthesis, animals, glucose-1P => ascorbate (M00129)
Pyrimidine degradation, uracil => beta-alanine, thymine => 3-aminoisobutanoate (M00046)
Adenine ribonucleotide biosynthesis, IMP => ADP,ATP (M00049)
Guanine ribonucleotide biosynthesis, IMP => GDP,GTP (M00050)
Pyrimidine ribonucleotide biosynthesis, UMP => UDP/UTP,CDP/CTP (M00052)
Inositol phosphate metabolism, PI=> PIP2 => Ins(1,4,5)P3 => Ins(1,3,4,5)P4 (M00130)
Inositol phosphate metabolism, Ins(1,3,4)P3 => phytate (M00132)
Polyamine biosynthesis, arginine => ornithine => putrescine (M00134)
Deoxyribonucleotide biosynthesis, ADP/GDP/CDP/UDP => dATP/dGTP/dCTP/dUTP (M00053)
Leucine degradation, leucine => acetoacetate + acetyl-CoA (M00036)
beta-Oxidation, acyl-CoA synthesis (M00086)
GABA biosynthesis, eukaryotes, putrescine => GABA (M00135)
Lactosylceramide biosynthesis (M00066)
C1-unit interconversion, eukaryotes (M00141)
N-glycan precursor biosynthesis (M00055)
Glycosaminoglycan biosynthesis, chondroitin sulfate backbone (M00058)
Glycosaminoglycan biosynthesis, heparan sulfate backbone (M00059)
Cysteine biosynthesis, homocysteine + serine => cysteine (M00338)
Melatonin biosynthesis, animals, tryptophan => serotonin => melatonin (M00037)
Tryptophan metabolism, tryptophan => kynurenine => 2-aminomuconate (M00038)
Tyrosine degradation, tyrosine => homogentisate (M00044)
Histidine degradation, histidine => N-formiminoglutamate => glutamate (M00045)
Creatine pathway (M00047)
Succinate dehydrogenase (ubiquinone) (M00148)
Citrate cycle, first carbon oxidation, oxaloacetate => 2-oxoglutarate (M00010)
Citrate cycle, second carbon oxidation, 2-oxoglutarate => oxaloacetate (M00011)
Pentose phosphate pathway (Pentose phosphate cycle) (M00004)
PRPP biosynthesis, ribose-5P => PRPP (M00005)
Pentose phosphate pathway, oxidative phase, glucose-6P => ribulose-5P (M00006)
Glutathione biosynthesis, glutamate => glutathione (M00118)
Fatty acid elongation in endoplasmic reticulum (M00415)
Pentose phosphate pathway, non-oxidative phase, fructose-6P => ribose-5P (M00007)
Citrate cycle (TCA cycle, Krebs cycle) (M00009)
Cholecalciferol biosynthesis (M00103)
Glucuronate pathway (uronate pathway) (M00014)
Proline biosynthesis, glutamate => proline (M00015)
C5 isoprenoid biosynthesis, mevalonate pathway (M00095)
Acylglycerol degradation (M00098)
Sphingosine biosynthesis (M00099)
Propanoyl-CoA metabolism, propanoyl-CoA => succinyl-CoA (M00741)
UDP-Glc biosynthesis, Glc => UDP-Glc (M00549)
Betaine biosynthesis, choline => betaine (M00555)
Glycine cleavage system (M00621)
Galactose degradation, Leloir pathway, galactose => alpha-D-glucose-1P (M00632)
UDP-Gal biosynthesis, Gal => UDP-Gal (M00554)
Sulfoglycolipids biosynthesis, ceramide/1-alkyl-2-acylglycerol => sulfatide/seminolipid (M00067)
Glycosphingolipid biosynthesis, globo-series, LacCer => Gb4Cer (M00068)
Glycosphingolipid biosynthesis, ganglio series, LacCer => GT3 (M00069)
Glycosphingolipid biosynthesis, lacto-series, LacCer => Lc4Cer (M00070)
Glycosphingolipid biosynthesis, neolacto-series, LacCer => nLc4Cer (M00071)
Dermatan sulfate degradation (M00076)
Chondroitin sulfate degradation (M00077)
V-type ATPase, eukaryotes (M00160)
Heparan sulfate degradation (M00078)
Keratan sulfate degradation (M00079)
Fatty acid biosynthesis, initiation (M00082)
Fatty acid biosynthesis, elongation (M00083)
Pyruvate oxidation, pyruvate => acetyl-CoA (M00307)
Fatty acid elongation in mitochondria (M00085)
beta-Oxidation (M00087)
Triacylglycerol biosynthesis (M00089)
Phosphatidylcholine (PC) biosynthesis, choline => PC (M00090)
Phosphatidylcholine (PC) biosynthesis, PE => PC (M00091)
Phosphatidylethanolamine (PE) biosynthesis, ethanolamine => PE (M00092)
Ceramide biosynthesis (M00094)
beta-Oxidation, peroxisome, VLCFA (M00861)
Tetrahydrobiopterin biosynthesis, GTP => BH4 (M00842)
Arginine biosynthesis, ornithine => arginine (M00844)
Glycogen degradation, glycogen => glucose-6P (M00855)
Glycogen biosynthesis, glucose-1P => glycogen/starch (M00854)
Molybdenum cofactor biosynthesis, GTP => molybdenum cofactor (M00880)
UDP-GlcNAc biosynthesis, eukaryotes, Fru-6P => UDP-GlcNAc (M00892)
beta-Oxidation, peroxisome, tri/dihydroxycholestanoyl-CoA => choloyl/chenodeoxycholoyl-CoA (M00862)
Pyrimidine deoxyribonucleotide biosynthesis, UDP => dTTP (M00938)
Proline degradation, proline => glutamate (M00970)
Proline metabolism (M00972)
Guanine ribonucleotide degradation, GMP => Urate (M00959)
CMP-Neu5Ac/Neu5Gc biosynthesis, animals, UDP-GlcNAc => CMP-Neu5Ac => CMP-Neu5Gc (M00955)
Betaine metabolism, animals, betaine => glycine (M00974)
Adenine ribonucleotide degradation, AMP => Urate (M00958)
GDP-L-Fuc biosynthesis, GDP-Man => GDP-L-Fuc (M01016)
GPI-anchor remodeling (M00983)
GDP-Man biosynthesis, Man => GDP-Man (M01015)
GDP-L-Fuc biosynthesis, L-Fuc => GDP-L-Fuc (M01001)
GDP-Man biosynthesis, Fru-6P => GDP-Man (M01000)
C19-Steroid hormone biosynthesis, pregnenolone => testosterone => dihydrotestosterone (M00976)
